Arginine and proline metabolism in an organism or community that the file does not name
Subsystem of HOT1A3_carveme_annotations_nogap_model_SEED_model (wosnat/HOT1A3-model), a genome-scale metabolic model of an organism or community that the file does not name. It holds 22 reactions and 23 genes.
The model file names no subsystems; reactions are grouped by the subsystem or pathway that their identifiers have in BiGG, VMH, KEGG or MetaCyc, so a group may be only a fragment of its pathway.

- H2O + O2 + N-Acetylputrescine → NH3 + H2O2 + N4-Acetylaminobutanal in the cytosol_0. N Acetylputrescine oxygen oxidoreductasedeaminatingflavin containing (EC 1.4.3.4), encoded by ACZ81_RS12965.
- H2O + NAD + N4-Acetylaminobutanal ⇌ NADH + 2 H+ + 4-Acetamidobutanoate in the cytosol_0. N4-Acetylaminobutanal:NAD+ oxidoreductase (EC 1.2.1.3), encoded by ACZ81_RS02375 or ACZ81_RS15990.
- FAD + L-Proline ⇌ FADH2 + 1-Pyrroline-5-carboxylate in the cytosol_0. Proline dehydrogenase (EC 1.5.99.8), encoded by ACZ81_RS02780.
- NADP + L-Proline ⇌ NADPH + 2 H+ + 1-Pyrroline-5-carboxylate in the cytosol_0. L-Proline:NADP+ 5-oxidoreductase (EC 1.5.1.2), encoded by ACZ81_RS14950.
- 2-Oxoglutarate + N-Acetylornithine ⇌ L-Glutamate + 2-Acetamido-5-oxopentanoate in the cytosol_0. N2-Acetyl-L-ornithine:2-oxoglutarate aminotransferase (EC 2.6.1.11), encoded by ACZ81_RS01905.
- 2-Oxoglutarate + N2-Succinyl-L-ornithine ⇌ L-Glutamate + N-Succinyl-L-glutamate 5-semialdehyde in the cytosol_0. N2-succinyl-L-ornithine:2-oxoglutarate 5-aminotransferase (EC 2.6.1.13, 2.6.1.81), encoded by ACZ81_RS01905.
- ATP + L-Glutamate → ADP + L-Glutamyl 5-phosphate in the cytosol_0. ATP:L-glutamate 5-phosphotransferase (EC 2.7.2.11), encoded by ACZ81_RS19675 or ACZ81_RS09460.
- NADPH + H+ + L-Glutamyl 5-phosphate → NADP + Phosphate + L-Glutamate5-semialdehyde in the cytosol_0. L glutamate 5 semialdehyde NADP plus 5 oxidoreductase phosphorylating (EC 1.2.1.41), encoded by ACZ81_RS09465.
- L-Glutamate5-semialdehyde → H2O + H+ + 1-Pyrroline-5-carboxylate in the cytosol_0. L-glutamate 5-semialdehyde dehydratase (spontaneous), encoded by unknown gene.
- H2O + NAD + L-Glutamate5-semialdehyde → NADH + L-Glutamate + 2 H+ in the cytosol_0. L-Glutamate 5-semialdehyde:NAD+ oxidoreductase (EC 1.2.1.88, 1.5.1.12), encoded by ACZ81_RS02780.
- Acetyl-CoA + L-Glutamate → CoA + H+ + N-Acetyl-L-glutamate in the cytosol_0. Acetyl-CoA:L-glutamate N-acetyltransferase (EC 2.3.1.1), encoded by ACZ81_RS14365 or ACZ81_RS02035 or ACZ81_RS17740.
- ATP + N-Acetyl-L-glutamate ⇌ ADP + n-acetylglutamyl-phosphate in the cytosol_0. ATP:N-acetyl-L-glutamate 5-phosphotransferase (EC 2.7.2.8), encoded by ACZ81_RS02055.
- NADPH + H+ + n-acetylglutamyl-phosphate → NADP + Phosphate + 2-Acetamido-5-oxopentanoate in the cytosol_0. N acetyl L glutamate 5 semialdehyde NADP plus 5 oxidoreductase phosphrylating (EC 1.2.1.38), encoded by ACZ81_RS02060.
- H2O + N-Succinyl-L-glutamate ⇌ L-Glutamate + Succinate in the cytosol_0. N-succinyl-L-glutamate amidohydrolase (EC 3.5.1.96), encoded by ACZ81_RS07435.
- H2O + NAD + N-Succinyl-L-glutamate 5-semialdehyde → NADH + 2 H+ + N-Succinyl-L-glutamate in the cytosol_0. N-succinyl-L-glutamate 5-semialdehyde:NAD+ oxidoreductase (EC 1.2.1.-, 1.2.1.71), encoded by ACZ81_RS01895.
- 2 H2O + NAD + 3-Hydroxy-L-1-pyrroline-5-carboxylate ⇌ NADH + H+ + 4-Hydroxy-L-glutamate in the cytosol_0. L-1-Pyrroline-3-hydroxy-5-carboxylate:NAD+ oxidoreductase (EC 1.5.1.12), encoded by ACZ81_RS02780.
- L-Arginine + H+ → CO2 + Agmatine in the cytosol_0. L arginine carboxy lyase agmatine forming (EC 4.1.1.19), encoded by ACZ81_RS14025 or ACZ81_RS18890.
- L-Arginine + Succinyl-CoA → CoA + H+ + N2-Succinyl-L-arginine in the cytosol_0. succinyl-CoA:L-arginine N2-succinyltransferase (EC 2.3.1.109), encoded by ACZ81_RS12165 or ACZ81_RS01900.
- 2 H2O + 2 H+ + N2-Succinyl-L-arginine → CO2 + 2 NH3 + N2-Succinyl-L-ornithine in the cytosol_0. N2-succinyl-L-arginine iminohydrolase (decarboxylating) (EC 2.6.1.69, 3.5.3.23), encoded by ACZ81_RS08435.
- H2O + NAD + 4-Aminobutanal → NADH + 2 H+ + GABA in the cytosol_0. 4-aminobutanal:NAD+ 1-oxidoreductase (EC 1.2.1.-, 1.2.1.19, 1.2.1.3), encoded by ACZ81_RS15990 or ACZ81_RS02375.
- ATP + Urea + H2CO3 → ADP + Phosphate + H+ + Allophanate in the cytosol_0. Urea:carbon-dioxide ligase (ADP-forming) (EC 6.3.4.6), encoded by ACZ81_RS11190.
- H2O + 3 H+ + Allophanate → 2 CO2 + 2 NH3 in the cytosol_0. Urea-1-carboxylate amidohydrolase (EC 3.5.1.54), encoded by ACZ81_RS11195 or ACZ81_RS11190.